Fatty acid biosynthesis in an organism or community that the file does not name
Subsystem of bin_29_2_acIII_SEED_model (celawson87/reverseEcology), a genome-scale metabolic model of an organism or community that the file does not name. It holds 24 reactions and 18 genes.
The model file names no subsystems; reactions are grouped by the subsystem or pathway that their identifiers have in BiGG, VMH, KEGG or MetaCyc, so a group may be only a fragment of its pathway.

1. (3R)-3-Hydroxyoctanoyl-[acyl-carrier-protein]:NADP+ oxidoreductase (rxn05341_c0), EC 2.3.1.86
   (R)-3-Hydroxyoctanoyl-[acyl-carrier protein] + NADP ⇌ H+ + 3-oxooctanoyl-acp + NADPH  (cytosol_0)
   Genes: bin_29_2_acIII_CDS_2321 or bin_29_2_acIII_CDS_811 or bin_29_2_acIII_CDS_758 or bin_29_2_acIII_CDS_1041 or bin_29_2_acIII_CDS_925 or bin_29_2_acIII_CDS_866 or bin_29_2_acIII_CDS_859 or bin_29_2_acIII_CDS_1399 or bin_29_2_acIII_CDS_2358 or bin_29_2_acIII_CDS_1245 or bin_29_2_acIII_CDS_856 or bin_29_2_acIII_CDS_42 or bin_29_2_acIII_CDS_208

2. Hexadecanoyl-[acyl-carrier protein:malonyl-CoA (rxn05354_c0), EC 1.3.1.10
   H+ + (2E)-Hexadecenoyl-[acp] + NADPH → NADP + hexadecanoyl-acp  (cytosol_0)
   Genes: bin_29_2_acIII_CDS_1266

3. hexadecanoyl-ACP:[acyl-carrier-protein] transferase (rxn05458_c0), EC 2.3.1.2
   hexadecanoyl-acp + CoA ⇌ Palmitoyl-CoA + ACP  (cytosol_0)
   Genes: bin_29_2_acIII_CDS_1471

4. malonyl-ACP:[acyl-carrier-protein] transferase (rxn05465_c0), EC 2.3.1.39
   ACP + Malonyl-CoA ⇌ Malonyl-acyl-carrierprotein- + CoA  (cytosol_0)
   Genes: bin_29_2_acIII_CDS_1471

5. butyryl-[acyl-carrier protein]:malonyl-[acyl-carrier-protein] (rxn05346_c0), EC 2.3.1.86
   Butyryl-ACP + H+ + Malonyl-acyl-carrierprotein- → ACP + CO2 + 3-Oxohexanoyl-[acp]  (cytosol_0)
   Genes: (bin_29_2_acIII_CDS_1472 or bin_29_2_acIII_CDS_2084) and bin_29_2_acIII_CDS_1474

6. (3R)-3-Hydroxyhexanoyl-[acyl-carrier-protein]:NADP+ oxidoreductase (rxn05337_c0), EC 2.3.1.86
   NADP + D-3-Hydroxyhexanoyl-[acp] ⇌ H+ + 3-Oxohexanoyl-[acp] + NADPH  (cytosol_0)
   Genes: bin_29_2_acIII_CDS_2321 or bin_29_2_acIII_CDS_811 or bin_29_2_acIII_CDS_758 or bin_29_2_acIII_CDS_1041 or bin_29_2_acIII_CDS_925 or bin_29_2_acIII_CDS_866 or bin_29_2_acIII_CDS_859 or bin_29_2_acIII_CDS_1399 or bin_29_2_acIII_CDS_2358 or bin_29_2_acIII_CDS_1245 or bin_29_2_acIII_CDS_856 or bin_29_2_acIII_CDS_42 or bin_29_2_acIII_CDS_208

7. acetyl-CoA:[acyl-carrier-protein] S-acetyltransferase (rxn05349_c0), EC 2.3.1.86
   ACP + Acetyl-CoA ⇌ CoA + Acetyl-ACP  (cytosol_0)
   Genes: (bin_29_2_acIII_CDS_1472 or bin_29_2_acIII_CDS_2084) and bin_29_2_acIII_CDS_1474

8. Acyl-[acyl-carrier-protein]:malonyl-[acyl-carrier-protein] (rxn05347_c0), EC 2.3.1.86
   H+ + Malonyl-acyl-carrierprotein- + Acetyl-ACP → ACP + CO2 + Acetoacetyl-ACP  (cytosol_0)
   Genes: (bin_29_2_acIII_CDS_1472 or bin_29_2_acIII_CDS_2084) and bin_29_2_acIII_CDS_1474

9. (3R)-3-Hydroxybutanoyl-[acyl-carrier protein]:NADP+ oxidoreductase (rxn05339_c0), EC 2.3.1.86
   NADP + (R)-3-Hydroxybutanoyl-[acyl-carrier protein] ⇌ H+ + Acetoacetyl-ACP + NADPH  (cytosol_0)
   Genes: bin_29_2_acIII_CDS_2321 or bin_29_2_acIII_CDS_811 or bin_29_2_acIII_CDS_758 or bin_29_2_acIII_CDS_1041 or bin_29_2_acIII_CDS_925 or bin_29_2_acIII_CDS_866 or bin_29_2_acIII_CDS_859 or bin_29_2_acIII_CDS_1399 or bin_29_2_acIII_CDS_2358 or bin_29_2_acIII_CDS_1245 or bin_29_2_acIII_CDS_856 or bin_29_2_acIII_CDS_42 or bin_29_2_acIII_CDS_208

10. hexanoyl-[acyl-carrier protein]:malonyl-[acyl-carrier-protein] (rxn05350_c0), EC 2.3.1.86
   H+ + Hexanoyl-ACP + Malonyl-acyl-carrierprotein- → ACP + CO2 + 3-oxooctanoyl-acp  (cytosol_0)
   Genes: (bin_29_2_acIII_CDS_1472 or bin_29_2_acIII_CDS_2084) and bin_29_2_acIII_CDS_1474

11. dodecanoyl-[acyl-carrier-protein]:malonyl-[acyl-carrier-protein] (rxn05345_c0), EC 2.3.1.86
   H+ + Malonyl-acyl-carrierprotein- + Dodecanoyl-ACP → ACP + CO2 + 3-oxotetradecanoyl-acp  (cytosol_0)
   Genes: (bin_29_2_acIII_CDS_1472 or bin_29_2_acIII_CDS_2084) and bin_29_2_acIII_CDS_1474

12. (3R)-3-Hydroxytetradecanoyl-[acyl-carrier-protein]:NADP+ (rxn05342_c0), EC 2.3.1.86
   HMA + NADP ⇌ H+ + 3-oxotetradecanoyl-acp + NADPH  (cytosol_0)
   Genes: bin_29_2_acIII_CDS_2321 or bin_29_2_acIII_CDS_811 or bin_29_2_acIII_CDS_758 or bin_29_2_acIII_CDS_1041 or bin_29_2_acIII_CDS_925 or bin_29_2_acIII_CDS_866 or bin_29_2_acIII_CDS_859 or bin_29_2_acIII_CDS_1399 or bin_29_2_acIII_CDS_2358 or bin_29_2_acIII_CDS_1245 or bin_29_2_acIII_CDS_856 or bin_29_2_acIII_CDS_42 or bin_29_2_acIII_CDS_208

13. Decanoyl-[acyl-carrier protein]:malonyl-[acyl-carrier-protein] (rxn05348_c0), EC 2.3.1.86
   Decanoyl-ACP + H+ + Malonyl-acyl-carrierprotein- → 3-oxododecanoyl-acp + ACP + CO2  (cytosol_0)
   Genes: (bin_29_2_acIII_CDS_1472 or bin_29_2_acIII_CDS_2084) and bin_29_2_acIII_CDS_1474

14. (3R)-3-Hydroxydodecanoyl-[acyl-carrier-protein]:NADP+ oxidoreductase (rxn05340_c0), EC 2.3.1.86
   NADP + D-3-Hydroxydodecanoyl-[acp] ⇌ 3-oxododecanoyl-acp + H+ + NADPH  (cytosol_0)
   Genes: bin_29_2_acIII_CDS_2321 or bin_29_2_acIII_CDS_811 or bin_29_2_acIII_CDS_758 or bin_29_2_acIII_CDS_1041 or bin_29_2_acIII_CDS_925 or bin_29_2_acIII_CDS_866 or bin_29_2_acIII_CDS_859 or bin_29_2_acIII_CDS_1399 or bin_29_2_acIII_CDS_2358 or bin_29_2_acIII_CDS_1245 or bin_29_2_acIII_CDS_856 or bin_29_2_acIII_CDS_42 or bin_29_2_acIII_CDS_208

15. Tetradecanoyl-[acyl-carrier protein]:malonyl-[acyl-carrier-protein] (rxn05344_c0), EC 2.3.1.86
   H+ + Malonyl-acyl-carrierprotein- + Myristoyl-ACP → ACP + 3-oxohexadecanoyl-acp + CO2  (cytosol_0)
   Genes: (bin_29_2_acIII_CDS_1472 or bin_29_2_acIII_CDS_2084) and bin_29_2_acIII_CDS_1474

16. (3R)-3-Hydroxypalmitoyl-[acyl-carrier-protein]:NADP+ oxidoreductase (rxn05336_c0), EC 2.3.1.86
   R-3-hydroxypalmitoyl-acyl-carrierprotein- + NADP ⇌ 3-oxohexadecanoyl-acp + H+ + NADPH  (cytosol_0)
   Genes: bin_29_2_acIII_CDS_2321 or bin_29_2_acIII_CDS_811 or bin_29_2_acIII_CDS_758 or bin_29_2_acIII_CDS_1041 or bin_29_2_acIII_CDS_925 or bin_29_2_acIII_CDS_866 or bin_29_2_acIII_CDS_859 or bin_29_2_acIII_CDS_1399 or bin_29_2_acIII_CDS_2358 or bin_29_2_acIII_CDS_1245 or bin_29_2_acIII_CDS_856 or bin_29_2_acIII_CDS_42 or bin_29_2_acIII_CDS_208

17. Octanoyl-[acyl-carrier protein]:malonyl-[acyl-carrier-protein] (rxn05343_c0), EC 2.3.1.86
   H+ + Malonyl-acyl-carrierprotein- + Octanoyl-ACP → ACP + CO2 + 3-oxodecanoyl-acp  (cytosol_0)
   Genes: (bin_29_2_acIII_CDS_1472 or bin_29_2_acIII_CDS_2084) and bin_29_2_acIII_CDS_1474

18. (3R)-3-Hydroxydecanoyl-[acyl-carrier-protein]:NADP+ oxidoreductase (rxn05338_c0), EC 2.3.1.86
   (R)-3-Hydroxydecanoyl-[acyl-carrier protein] + NADP ⇌ H+ + 3-oxodecanoyl-acp + NADPH  (cytosol_0)
   Genes: bin_29_2_acIII_CDS_2321 or bin_29_2_acIII_CDS_811 or bin_29_2_acIII_CDS_758 or bin_29_2_acIII_CDS_1041 or bin_29_2_acIII_CDS_925 or bin_29_2_acIII_CDS_866 or bin_29_2_acIII_CDS_859 or bin_29_2_acIII_CDS_1399 or bin_29_2_acIII_CDS_2358 or bin_29_2_acIII_CDS_1245 or bin_29_2_acIII_CDS_856 or bin_29_2_acIII_CDS_42 or bin_29_2_acIII_CDS_208

19. Decanoyl-[acyl-carrier protein]:malonyl-CoA (rxn05356_c0), EC 1.3.1.10
   (2E)-Decenoyl-[acp] + H+ + NADPH → Decanoyl-ACP + NADP  (cytosol_0)
   Genes: bin_29_2_acIII_CDS_1266

20. Tetradecanoyl-[acyl-carrier protein]:malonyl-CoA (rxn05351_c0), EC 1.3.1.10
   H+ + (2E)-Tetradecenoyl-[acp] + NADPH → NADP + Myristoyl-ACP  (cytosol_0)
   Genes: bin_29_2_acIII_CDS_1266

21. Dodecanoyl-[acyl-carrier protein]: malonyl-CoA (rxn05355_c0), EC 1.3.1.10
   H+ + (2E)-Dodecenoyl-[acp] + NADPH → NADP + Dodecanoyl-ACP  (cytosol_0)
   Genes: bin_29_2_acIII_CDS_1266

22. Hexanoyl-[acyl-carrier protein]:oxoacyl- and enoyl-reducing and (rxn05357_c0), EC 1.3.1.10
   H+ + (2E)-Hexenoyl-[acp] + NADPH → NADP + Hexanoyl-ACP  (cytosol_0)
   Genes: bin_29_2_acIII_CDS_1266

23. Octanoyl-[acyl-carrier protein]:malonyl-CoA (rxn05352_c0), EC 1.3.1.10
   (2E)-Octenoyl-[acp] + H+ + NADPH → NADP + Octanoyl-ACP  (cytosol_0)
   Genes: bin_29_2_acIII_CDS_1266

24. Butyryl-[acyl-carrier protein]:malonyl-CoA (rxn05353_c0), EC 1.3.1.10
   H+ + But-2-enoyl-[acyl-carrier protein] + NADPH → Butyryl-ACP + NADP  (cytosol_0)
   Genes: bin_29_2_acIII_CDS_1266